AGORA2 Staphylococcus epidermidis NIH051668: Purine synthesis
Organism: Staphylococcus epidermidis NIH051668
11 reactions and 13 genes.

- N6-(1,2-Dicarboxyethyl)-AMP ⇌ AMP + Fumarate in the cytosol. adenylsuccinate lyase (EC 4.3.2.2), encoded by (WP_002440416.1 or HMPREF1386_RS01970) or (WP_002440416.1 or HMPREF1386_RS01970). Rhea 16856; KEGG R01083; MetaNetX MNXR95493.
- (S)-2-[5-Amino-1-(5-phospho-D-ribosyl)imidazole-4-carboxamido]succinate ⇌ 5-Amino-1-(5-Phospho-D-ribosyl)imidazole-4-carboxamide + Fumarate in the cytosol. adenylosuccinate lyase (EC 4.3.2.2), encoded by (WP_002440416.1 or HMPREF1386_RS01970) or (WP_002440416.1 or HMPREF1386_RS01970). MetaNetX MNXR95494.
- 10-Formyltetrahydrofolate + 5-Amino-1-(5-Phospho-D-ribosyl)imidazole-4-carboxamide ⇌ 5-Formamido-1-(5-phospho-D-ribosyl)imidazole-4-carboxamide + 5,6,7,8-Tetrahydrofolate in the cytosol. Phosphoribosylaminoimidazolecarboxamide Formyltransferase (EC 2.1.2.3), encoded by 1155131.3.469_12.peg. Rhea 22195; KEGG R04560; MetaNetX MNXR95639.
- H2O + IMP ⇌ 5-Formamido-1-(5-phospho-D-ribosyl)imidazole-4-carboxamide in the cytosol. IMP Cyclohydrolase (EC 2.1.2.3, 3.5.4.10), encoded by 1155131.3.469_12.peg. Rhea 18448; KEGG R01127; MetaNetX MNXR100783.
- L-glutamine + H2O + 5-Phospho-alpha-D-ribose 1-diphosphate → L-glutamate + Diphosphate + 5-Phospho-beta-D-ribosylamine in the cytosol. Glutamine Phosphoribosyldiphosphate Amidotransferase (EC 2.4.2.14), encoded by 1155131.3.466.peg. Rhea 14908; KEGG R01072; MetaNetX MNXR100287.
- ATP + Glycine + 5-Phospho-beta-D-ribosylamine → ADP + N1-(5-Phospho-D-ribosyl)glycinamide + H+ + phosphate in the cytosol. phosphoribosylglycinamide synthetase (EC 6.3.4.13), encoded by 1155131.3.470.peg. MetaNetX MNXR69784.
- 10-Formyltetrahydrofolate + N1-(5-Phospho-D-ribosyl)glycinamide → N2-Formyl-N1-(5-phospho-D-ribosyl)glycinamide + H+ + 5,6,7,8-Tetrahydrofolate in the cytosol. phosphoribosylglycinamide formyltransferase, irreversible (EC 2.1.2.2), encoded by 1155131.3.468_3.peg. MetaNetX MNXR2551.
- ATP + N2-Formyl-N1-(5-phospho-D-ribosyl)glycinamide + L-glutamine + H2O → ADP + 2-(Formamido)-N1-(5-phospho-D-ribosyl)acetamidine + L-glutamate + H+ + phosphate in the cytosol. Phosphoribosylformylglycinamidine Synthase (EC 6.3.5.3), encoded by 1155131.3.463_7.peg or 1155131.3.464_6.peg or 1155131.3.465_5.peg. MetaNetX MNXR103165.
- ATP + 2-(Formamido)-N1-(5-phospho-D-ribosyl)acetamidine → ADP + 5-amino-1-(5-phospho-D-ribosyl)imidazole + 2 H+ + phosphate in the cytosol. phosphoribosylaminoimidazole synthase (EC 6.3.3.1), encoded by 1155131.3.467_8.peg. MetaNetX MNXR103157.
- 5-amino-1-(5-phospho-D-ribosyl)imidazole + ATP + Bicarbonate → 5-amino-1-(5-phospho-D-ribosyl)imidazole-4-carboxylate + ADP + H+ + phosphate in the cytosol. Phosphoribosylaminoimidazole carboxylase (EC 4.1.1.21), encoded by 1155131.3.460_22.peg or 1155131.3.461_9.peg. MetaNetX MNXR79878.
- 5-amino-1-(5-phospho-D-ribosyl)imidazole-4-carboxylate + L-aspartate + ATP → (S)-2-[5-Amino-1-(5-phospho-D-ribosyl)imidazole-4-carboxamido]succinate + ADP + H+ + phosphate in the cytosol. phosphoribosylaminoimidazolesuccinocarboxamide synthase (EC 6.3.2.6), encoded by 1155131.3.462_10.peg. MetaNetX MNXR103158.